One subsystem of KBase model GCF_000025565.1, a genome-scale metabolic model of Enterobacter cloacae subsp. cloacae ATCC 13047: 20 reactions and 21 genes.
The model file names no subsystems; reactions are grouped by the subsystem or pathway that their identifiers have in BiGG, VMH, KEGG or MetaCyc, so a group may be only a fragment of its pathway.

- ATP + Shikimate <-> ADP + H+ + 3-phosphoshikimate in the cytosol. ATP:shikimate 3-phosphotransferase (EC 2.7.1.71), encoded by ECL_04752 or ECL_01146. KEGG R02412.
- Phosphoenolpyruvate + 3-phosphoshikimate <-> Phosphate + 5-O--1-Carboxyvinyl-3-phosphoshikimate in the cytosol. Phosphoenolpyruvate:3-phosphoshikimate 5-O-(1-carboxyvinyl)-transferase (EC 2.5.1.19), encoded by ECL_02745. KEGG R03460.
- 5-O--1-Carboxyvinyl-3-phosphoshikimate -> Phosphate + Chorismate in the cytosol. 5-O-(1-Carboxyvinyl)-3-phosphoshikimate phosphate-lyase (chorismate-forming) (EC 4.2.3.5), encoded by ECL_03678. KEGG R01714.
- L-Glutamine + Chorismate -> Pyruvate + L-Glutamate + H+ + Anthranilate in the cytosol. Chorismate pyruvate-lyase (amino-accepting) (EC 4.1.3.27), encoded by ECL_01730 and ECL_01729 and ECL_01728. KEGG R00986.
- Anthranilate + PRPP -> PPi + H+ + N-5-phosphoribosyl-anthranilate in the cytosol. N-(5-Phospho-D-ribosyl)anthranilate:pyrophosphate phosphoribosyl-transferase (EC 2.4.2.18), encoded by ECL_01728. KEGG R01073.
- N-5-phosphoribosyl-anthranilate <-> 1-(2-carboxyphenylamino)-1-deoxyribulose 5-phosphate in the cytosol. N-(5-Phospho-beta-D-ribosyl)anthranilate ketol-isomerase (EC 5.3.1.24), encoded by ECL_01727. KEGG R03509.
- H+ + 1-(2-carboxyphenylamino)-1-deoxyribulose 5-phosphate -> H2O + CO2 + Indoleglycerol phosphate in the cytosol. 1-(2-Carboxyphenylamino)-1-deoxy-D-ribulose-5-phosphate carboxy-lyase(cyclizing) (EC 4.1.1.48), encoded by ECL_01727. KEGG R03508.
- Indoleglycerol phosphate <-> Glyceraldehyde3-phosphate + indol in the cytosol. (1S,2R)-1-C-(indol-3-yl)glycerol 3-phosphate D-glyceraldehyde-3-phosphate-lyase (EC 4.1.2.8, 4.2.1.20), encoded by ECL_01726 and ECL_01725. KEGG R02340.
- L-Serine + indol -> H2O + L-Tryptophan in the cytosol. L-serine hydro-lyase (adding indole; L-tryptophan-forming) (EC 4.2.1.122, 4.2.1.20), encoded by ECL_01726 and ECL_01725. KEGG R00674.
- Chorismate -> Prephenate in the cytosol. Chorismate pyruvatemutase (EC 5.4.99.5), encoded by ECL_03312. KEGG R01715.
- NAD + Prephenate -> NADH + CO2 + p-hydroxyphenylpyruvate in the cytosol. Prephenate:NAD+ oxidoreductase(decarboxylating) (EC 1.3.1.12), encoded by ECL_03931. KEGG R01728.
- NADP + Prephenate -> NADPH + CO2 + p-hydroxyphenylpyruvate in the cytosol. Prephenate:NADP+ oxidoreductase(decarboxylating) (EC 1.3.1.13), encoded by ECL_03931. KEGG R01730.
- H+ + Prephenate -> H2O + CO2 + Phenylpyruvate in the cytosol. prephenate hydro-lyase (decarboxylating; phenylpyruvate-forming) (EC 4.2.1.51, 4.2.1.91), encoded by ECL_03929. KEGG R01373.
- Oxaloacetate + Pretyrosine <-> L-Aspartate + Prephenate in the cytosol. L-arogenate:2-oxoglutarate aminotransferase (EC 2.6.1.57, 2.6.1.78), encoded by ECL_00312. KEGG R01731.
- NH3 + Chorismate -> H2O + Pyruvate + H+ + Anthranilate in the cytosol. chorismate pyruvate-lyase (amino-accepting; anthranilate-forming) (EC 4.1.3.27), encoded by ECL_01728 and ECL_01729 and ECL_01730. KEGG R00985.
- NADP + Shikimate <-> NADPH + H+ + 3-Dehydroshikimate in the cytosol. Shikimate:NADP+ 3-oxidoreductase (EC 1.1.1.25, 1.1.1.282), encoded by ECL_04658. KEGG R02413.
- H2O + Phosphoenolpyruvate + D-Erythrose4-phosphate -> Phosphate + DAHP in the cytosol. Phosphoenolpyruvate:D-erythrose-4-phosphate C-(1-carboxyvinyl)transferase (phosphate hydrolysing, 2-carboxy-2-oxoethyl-forming) (EC 2.5.1.54, 4.1.2.15), encoded by ECL_03932 and ECL_02983 and ECL_02394. KEGG R01826.
- DAHP -> Phosphate + 5-Dehydroquinate in the cytosol. 2-Dehydro-3-deoxy-D-arabino-heptonate 7-phosphate phosphate-lyase (cyclyzing) (EC 4.2.3.4), encoded by ECL_04751. KEGG R03083.
- 5-Dehydroquinate -> H2O + 3-Dehydroshikimate in the cytosol. 3-Dehydroquinate hydro-lyase (EC 4.2.1.10), encoded by ECL_04639. KEGG R03084.
- Pyrroloquinoline-quinone + Quinate -> 5-Dehydroquinate + PQQH2 in the cytosol. Quinate:pyrroloquinoline-quinone 3-oxidoreductase (EC 1.1.5.8, 1.1.99.25), encoded by ECL_02057. KEGG R01873.

Subsystem: Phenylalanine, tyrosine and tryptophan biosynthesis